One subsystem of Lactobacillus casei strain Lbs2 (Tjmoutinho/Lactobacillus), a genome-scale metabolic model of Lacticaseibacillus casei: 4 reactions and 3 genes.
The model file names no subsystems; reactions are grouped by the subsystem or pathway that their identifiers have in BiGG, VMH, KEGG or MetaCyc, so a group may be only a fragment of its pathway.

1. rxn07875, EC 1.2.1.-, 1.2.1.86
   H2O + NAD + Geranial <-> NADH + 2 H+ + Geranic acid  (cytosol)
   Genes: 1582__SBML_DOT!SBML_DOT__peg_._2322

2. rxn07876, EC 1.2.1.-
   H2O + NAD + (R)-(+)-Citronellal <-> NADH + 2 H+ + Citronellate  (cytosol)
   Genes: 1582__SBML_DOT!SBML_DOT__peg_._2322

3. rxn07885, EC 1.2.1.-
   H2O + NAD + (S)-(-)-Citronellal <-> NADH + 2 H+ + Citronellate  (cytosol)
   Genes: 1582__SBML_DOT!SBML_DOT__peg_._2322

4. 3-hydroxy-5-methylhex-4-enoyl-CoA:NAD+ oxidoreductase, EC 1.1.1.35
   NAD + 3-Hydroxy-5-methylhex-4-enoyl-CoA <-> NADH + H+ + 5-Methyl-3-oxo-4-hexenoyl-CoA  (cytosol)
   Genes: 1582__SBML_DOT!SBML_DOT__peg_._1795 or 1582__SBML_DOT!SBML_DOT__peg_._2225

Subsystem: Geraniol degradation